One subsystem of KBase model GCF_000014705.1, a genome-scale metabolic model of Shewanella frigidimarina NCIMB 400: 6 reactions and 7 genes.
The model file names no subsystems; reactions are grouped by the subsystem or pathway that their identifiers have in BiGG, VMH, KEGG or MetaCyc, so a group may be only a fragment of its pathway.

1. Biotin synthase, EC 2.8.1.6
   S-Adenosyl-L-methionine + S + Dethiobiotin -> L-Methionine + H+ + BIOT + 5'-Deoxyadenosine  (cytosol)
   Genes: bioB

2. 2C-methyl-D-erythritol 2,4 cyclodiphosphate dehydratase
   NADH + H+ + 2-C-methyl-D-erythritol2-4-cyclodiphosphate -> H2O + NAD + 1-Hydroxy-2-methyl-2-butenyl 4-diphosphate  (cytosol)
   Genes: ispG

3. protoporphyrinogen oxidase (anaerobic), EC 1.3.3.4
   3 Fumarate + ProtoporphyrinogenIX <-> 3 Succinate + Protoporphyrin  (cytosol)
   Genes: hemG and hemG and hemG

4. thiazole phosphate synthesis
   ATP + L-Tyrosine + L-Cysteine + 1-deoxy-D-xylulose5-phosphate -> H2O + CO2 + PPi + AMP + L-Alanine + 2 H+ + 4-Methyl-5--2-phosphoethyl-thiazole + 4-Hydroxy-benzylalcohol  (cytosol)
   Genes: SFRI_RS11325 and thiS and SFRI_RS10765 and SFRI_RS11335

5. 4-amino-2-methyl-5-phosphomethylpyrimidine synthetase
   H2O + NAD + AIR -> NADH + 2 Formate + 4 H+ + 4-Amino-5-phosphomethyl-2-methylpyrimidine  (cytosol)

6. S-adenosylmethione:2-demethylmenaquinone methyltransferase
   S-Adenosyl-L-methionine + 2-Demethylmenaquinone 8 -> S-Adenosyl-homocysteine + H+ + Menaquinone 8  (cytosol)

Subsystem: Cofactor and Prosthetic Group Biosynthesis